Fatty acid biosynthesis in Buchnera aphidicola (Aphis glycines)
Subsystem of KBase model GCF_001280225.1, a genome-scale metabolic model of Buchnera aphidicola (Aphis glycines). It holds 26 reactions and 4 genes.
The model file names no subsystems; reactions are grouped by the subsystem or pathway that their identifiers have in BiGG, VMH, KEGG or MetaCyc, so a group may be only a fragment of its pathway.

1. Dodecanoyl-[acyl-carrier protein]:malonyl-CoA C-acyltransferase(decarboxylating, oxoacyl- and enoyl-reducing) (rxn05324_c0), EC 1.3.1.9, 2.3.1.86
   NADH + 2 H+ + (2E)-Dodecenoyl-[acp] => NAD + Dodecanoyl-ACP  (cytosol)
   Genes: IX46_RS01330

2. dodecanoyl-[acyl-carrier-protein]:malonyl-[acyl-carrier-protein] C-acyltransferase (decarboxylating) (rxn05345_c0), EC 2.3.1.179, 2.3.1.180, 2.3.1.41
   Dodecanoyl-ACP + Malonyl-acyl-carrierprotein- => CO2 + 3-oxotetradecanoyl-acp + ACP  (cytosol)
   Genes: IX46_RS00460

3. (3R)-3-Hydroxytetradecanoyl-[acyl-carrier-protein]:NADP+ oxidoreductase (rxn05342_c0), EC 1.1.1.100, 2.3.1.85, 2.3.1.86
   NADP + HMA <=> NADPH + 3-oxotetradecanoyl-acp  (cytosol)
   Genes: IX46_RS01745

4. [Acyl-carrier-protein] acetyltransferase (rxn05458_c0)
   CoA + H+ + hexadecanoyl-acp <=> Palmitoyl-CoA + ACP  (cytosol)
   Genes: IX46_RS01740

5. Malonyl-CoA:[acyl-carrier-protein] S-malonyltransferase (rxn05465_c0), EC 2.3.1.39, 2.3.1.85, 2.3.1.86
   H+ + Malonyl-CoA + ACP <=> CoA + Malonyl-acyl-carrierprotein-  (cytosol)
   Genes: IX46_RS01740

6. butyryl-[acyl-carrier protein]:malonyl-[acyl-carrier-protein] C-acyltransferase (decarboxylating) (rxn05346_c0), EC 2.3.1.179, 2.3.1.180, 2.3.1.41
   Butyryl-ACP + Malonyl-acyl-carrierprotein- => CO2 + 3-Oxohexanoyl-[acp] + ACP  (cytosol)
   Genes: IX46_RS00460

7. (3R)-3-Hydroxyhexanoyl-[acyl-carrier-protein]:NADP+ oxidoreductase (rxn05337_c0), EC 1.1.1.100, 2.3.1.85, 2.3.1.86
   NADP + D-3-Hydroxyhexanoyl-[acp] <=> NADPH + 3-Oxohexanoyl-[acp]  (cytosol)
   Genes: IX46_RS01745

8. fatty-acyl-ACP synthase (n-C14:0ACP), mitochondrial (rxn09436_c0)
   H2O + 2 NADP + CO2 + Myristoyl-ACP + ACP => 2 NADPH + 2 H+ + Dodecanoyl-ACP + Malonyl-acyl-carrierprotein-  (cytosol)

9. hexanoyl-[acyl-carrier protein]:malonyl-[acyl-carrier-protein] C-acyltransferase (decarboxylating) (rxn05350_c0), EC 2.3.1.179, 2.3.1.180, 2.3.1.41
   H+ + Hexanoyl-ACP + Malonyl-acyl-carrierprotein- => CO2 + 3-oxooctanoyl-acp + ACP  (cytosol)
   Genes: IX46_RS00460

10. (3R)-3-Hydroxyoctanoyl-[acyl-carrier-protein]:NADP+ oxidoreductase (rxn05341_c0), EC 1.1.1.100, 2.3.1.85, 2.3.1.86
   NADP + (R)-3-Hydroxyoctanoyl-[acyl-carrier protein] <=> NADPH + H+ + 3-oxooctanoyl-acp  (cytosol)
   Genes: IX46_RS01745

11. Decanoyl-[acyl-carrier protein]:malonyl-[acyl-carrier-protein] C-acyltransferase (decarboxylating) (rxn05348_c0), EC 2.3.1.179, 2.3.1.180, 2.3.1.41
   Decanoyl-ACP + Malonyl-acyl-carrierprotein- => CO2 + 3-oxododecanoyl-acp + ACP  (cytosol)
   Genes: IX46_RS00460

12. (3R)-3-Hydroxydodecanoyl-[acyl-carrier-protein]:NADP+ oxidoreductase (rxn05340_c0), EC 1.1.1.100, 2.3.1.85, 2.3.1.86
   NADP + D-3-Hydroxydodecanoyl-[acp] <=> NADPH + 3-oxododecanoyl-acp  (cytosol)
   Genes: IX46_RS01745

13. Acyl-[acyl-carrier-protein]:malonyl-[acyl-carrier-protein] C-acyltransferase (decarboxylating) (rxn05347_c0), EC 2.3.1.179, 2.3.1.180, 2.3.1.41
   Malonyl-acyl-carrierprotein- + Acetyl-ACP => CO2 + Acetoacetyl-ACP + ACP  (cytosol)
   Genes: IX46_RS00460

14. (3R)-3-Hydroxybutanoyl-[acyl-carrier protein]:NADP+ oxidoreductase (rxn05339_c0), EC 1.1.1.100, 2.3.1.85, 2.3.1.86
   NADP + (R)-3-Hydroxybutanoyl-[acyl-carrier protein] <=> NADPH + Acetoacetyl-ACP  (cytosol)
   Genes: IX46_RS01745

15. Tetradecanoyl-[acyl-carrier protein]:malonyl-[acyl-carrier-protein] C-acyltransferase (decarboxylating) (rxn05344_c0), EC 2.3.1.179, 2.3.1.180, 2.3.1.41
   Myristoyl-ACP + Malonyl-acyl-carrierprotein- => CO2 + 3-oxohexadecanoyl-acp + ACP  (cytosol)
   Genes: IX46_RS00460

16. (3R)-3-Hydroxypalmitoyl-[acyl-carrier-protein]:NADP+ oxidoreductase (rxn05336_c0), EC 1.1.1.100, 2.3.1.85, 2.3.1.86
   NADP + R-3-hydroxypalmitoyl-acyl-carrierprotein- <=> NADPH + 3-oxohexadecanoyl-acp  (cytosol)
   Genes: IX46_RS01745

17. Octanoyl-[acyl-carrier protein]:malonyl-[acyl-carrier-protein] C-acyltransferase (decarboxylating) (rxn05343_c0), EC 2.3.1.179, 2.3.1.180, 2.3.1.41
   Octanoyl-ACP + Malonyl-acyl-carrierprotein- => CO2 + 3-oxodecanoyl-acp + ACP  (cytosol)
   Genes: IX46_RS00460

18. (3R)-3-Hydroxydecanoyl-[acyl-carrier-protein]:NADP+ oxidoreductase (rxn05338_c0), EC 1.1.1.100, 2.3.1.85, 2.3.1.86
   NADP + (R)-3-Hydroxydecanoyl-[acyl-carrier protein] <=> NADPH + H+ + 3-oxodecanoyl-acp  (cytosol)
   Genes: IX46_RS01745

19. Decanoyl-[acyl-carrier protein]:malonyl-CoA C-acyltransferase(decarboxylating, oxoacyl- and enoyl-reducing) (rxn05327_c0), EC 1.3.1.9, 2.3.1.86
   NADH + 2 H+ + (2E)-Decenoyl-[acp] => NAD + Decanoyl-ACP  (cytosol)
   Genes: IX46_RS01330

20. Butyryl-[acyl-carrier protein]:malonyl-CoA C-acyltransferase(decarboxylating, oxoacyl- and enoyl-reducing) (rxn05322_c0), EC 1.3.1.9, 2.3.1.86
   NADH + 2 H+ + But-2-enoyl-[acyl-carrier protein] => NAD + Butyryl-ACP  (cytosol)
   Genes: IX46_RS01330

21. rxn07579 (rxn07579_c0), EC 1.3.1.-, 1.3.1.9
   NADH + H+ + (2E)-Octadecenoyl-[acp] <=> NAD + Stearoyl-[acyl-carrier protein]  (cytosol)
   Genes: IX46_RS01330

22. Octanoyl-[acyl-carrier protein]:malonyl-CoA C-acyltransferase(decarboxylating, oxoacyl- and enoyl-reducing) (rxn05325_c0), EC 1.3.1.9, 2.3.1.86
   NADH + H+ + (2E)-Octenoyl-[acp] => NAD + Octanoyl-ACP  (cytosol)
   Genes: IX46_RS01330

23. Hexadecanoyl-[acyl-carrier protein]:malonyl-CoA C-acyltransferase(decarboxylating, oxoacyl- and enoyl-reducing) (rxn05328_c0), EC 1.3.1.9, 2.3.1.86
   NADH + H+ + (2E)-Hexadecenoyl-[acp] => NAD + hexadecanoyl-acp  (cytosol)
   Genes: IX46_RS01330

24. Tetradecanoyl-[acyl-carrier protein]:malonyl-CoA C-acyltransferase(decarboxylating, oxoacyl- and enoyl-reducing) (rxn05323_c0), EC 1.3.1.9, 2.3.1.86
   NADH + 2 H+ + (2E)-Tetradecenoyl-[acp] => NAD + Myristoyl-ACP  (cytosol)
   Genes: IX46_RS01330

25. Hexanoyl-[acyl-carrier protein]:malonyl-CoA C-acyltransferase(decarboxylating, oxoacyl- and enoyl-reducing) (rxn05326_c0), EC 1.3.1.9, 2.3.1.86
   NADH + H+ + (2E)-Hexenoyl-[acp] => NAD + Hexanoyl-ACP  (cytosol)
   Genes: IX46_RS01330

26. Myristicoyl-CoA desaturase (n-C14:0CoA -> n-C14:1CoA) (rxn09460_c0)
   2 H2O + NADP + Tetradecenoyl-CoA => NADPH + O2 + 2 H+ + Myristoyl-CoA  (cytosol)

Genes: IX46_RS00460, IX46_RS01330, IX46_RS01740, IX46_RS01745